# 2-Oxocarboxylic acid metabolism - Purpureocillium lilacinum
KEGG pathway plj01210
Organism: Purpureocillium lilacinum (Eukaryotes > Fungi > Ascomycetes > Sordariomycetes)
Genes are placed on KEGG's reference pathway by orthology. The organism may not use every step.
Class: Pathway map

2-Oxocarboxylic acids, also called 2-oxo acids and alpha-keto acids, are the most elementary set of metabolites that includes pyruvate (2-oxopropanoate), 2-oxobutanoate, oxaloacetate (2-oxosuccinate) and 2-oxoglutarate. This diagram illustrates the architecture of chain extension and modification reaction modules for 2-oxocarboxylic acids. The chain extension module RM001 is a tricarboxylic pathway where acetyl-CoA derived carbon is used to extend the chain length by one. The chain modification modules RM002 (including RM032) and RM033, together with a reductive amination step (RC00006 or RC00036), generate basic and branched-chain amino acids, respectively. The modification module RM030 is used in the biosynthesis of glucosinolates, a class of plant secondary metabolites, for conversion to oxime followed by addition of thio-glucose moiety. Furthermore, the chain extension from 2-oxoadipate to 2-oxosuberate is followed by coenzyme B biosynthesis in methonogenic archaea.

## Valine/isoleucine biosynthesis, pyruvate => valine / 2-oxobutanoate => isoleucine (module M00019, complete in this genome)
1) Pyruvate => (S)-2-Acetolactate. (S)-2-Acetolactate + CO2 <=> 2 Pyruvate (R00226, EC 2.2.1.6). Catalysed by acetolactate synthase I/II/III large subunit: PLICBS_006804 (28885231); acetolactate synthase I/III small subunit: PLICBS_008423 (28889107).
2) (S)-2-Acetolactate <=> 3-Hydroxy-3-methyl-2-oxobutanoic acid (R05071, EC 1.1.1.86). Catalysed by ketol-acid reductoisomerase: PLICBS_004974 (90642974).
3) 3-Hydroxy-3-methyl-2-oxobutanoic acid => (R)-2,3-Dihydroxy-3-methylbutanoate. (R)-2,3-Dihydroxy-3-methylbutanoate + NADP+ <=> 3-Hydroxy-3-methyl-2-oxobutanoic acid + NADPH + H+ (R04440, EC 1.1.1.86). Catalysed by ketol-acid reductoisomerase: PLICBS_004974.
Alternative to steps 2-3: (S)-2-Acetolactate => (R)-2,3-Dihydroxy-3-methylbutanoate. (R)-2,3-Dihydroxy-3-methylbutanoate + NADP+ <=> (S)-2-Acetolactate + NADPH + H+ (R04439, EC 1.1.1.86). Catalysed by ketol-acid reductoisomerase: PLICBS_004974.
4) (R)-2,3-Dihydroxy-3-methylbutanoate => 3-Methyl-2-oxobutanoic acid. (R)-2,3-Dihydroxy-3-methylbutanoate <=> 3-Methyl-2-oxobutanoic acid + H2O (R04441, EC 4.2.1.9). Catalysed by dihydroxy-acid dehydratase: PLICBS_005820 (28884592), PLICBS_010613 (28891304).
5) 3-Methyl-2-oxobutanoic acid <=> L-Valine. L-Valine + 2-Oxoglutarate <=> 3-Methyl-2-oxobutanoic acid + L-Glutamate (R01214, EC 2.6.1.42). Catalysed by branched-chain amino acid aminotransferase: PLICBS_007624 (28886128), PLICBS_001842 (28886489), PLICBS_002151 (28886831), PLICBS_000117 (28892424).
6) New starting compound: 2-Oxobutanoate => (S)-2-Aceto-2-hydroxybutanoate. Pyruvate + 2-Oxobutanoate <=> (S)-2-Aceto-2-hydroxybutanoate + CO2 (R08648, EC 2.2.1.6). Catalysed by acetolactate synthase I/II/III large subunit: PLICBS_006804; acetolactate synthase I/III small subunit: PLICBS_008423.
7) (S)-2-Aceto-2-hydroxybutanoate <=> (R)-3-Hydroxy-3-methyl-2-oxopentanoate (R05069, EC 1.1.1.86). Catalysed by ketol-acid reductoisomerase: PLICBS_004974.
8) (R)-3-Hydroxy-3-methyl-2-oxopentanoate => (R)-2,3-Dihydroxy-3-methylpentanoate. (R)-2,3-Dihydroxy-3-methylpentanoate + NADP+ <=> (R)-3-Hydroxy-3-methyl-2-oxopentanoate + NADPH + H+ (R05068, EC 1.1.1.86). Catalysed by ketol-acid reductoisomerase: PLICBS_004974.
9) (R)-2,3-Dihydroxy-3-methylpentanoate => (S)-3-Methyl-2-oxopentanoic acid. (R)-2,3-Dihydroxy-3-methylpentanoate <=> (S)-3-Methyl-2-oxopentanoic acid + H2O (R05070, EC 4.2.1.9). Catalysed by dihydroxy-acid dehydratase: PLICBS_005820, PLICBS_010613.
10) (S)-3-Methyl-2-oxopentanoic acid <=> L-Isoleucine. L-Isoleucine + 2-Oxoglutarate <=> (S)-3-Methyl-2-oxopentanoic acid + L-Glutamate (R02199, EC 2.6.1.42). Catalysed by branched-chain amino acid aminotransferase: PLICBS_007624, PLICBS_001842, PLICBS_002151, PLICBS_000117.

## Citrate cycle, first carbon oxidation, oxaloacetate => 2-oxoglutarate (module M00010, complete in this genome)
1) Oxaloacetate + Acetyl-CoA => Citrate. Citrate + CoA <=> Acetyl-CoA + H2O + Oxaloacetate (R00351, EC 2.3.3.1). Catalysed by citrate synthase: PLICBS_008219 (28889336).
2) Citrate => Isocitrate. Citrate <=> cis-Aconitate + H2O (R01325, EC 4.2.1.3). Catalysed by aconitate hydratase: PLICBS_005711 (28884455). Then: Isocitrate <=> cis-Aconitate + H2O (R01900, EC 4.2.1.3). Catalysed by aconitate hydratase: PLICBS_005711. Alternatively: Citrate <=> Isocitrate (R01324, EC 4.2.1.3). Catalysed by aconitate hydratase: PLICBS_005711.
3) Isocitrate => 2-Oxoglutarate. Isocitrate + NADP+ <=> Oxalosuccinate + NADPH + H+ (R01899, EC 1.1.1.42). Catalysed by isocitrate dehydrogenase: PLICBS_001907 (28886562). Then: Oxalosuccinate <=> 2-Oxoglutarate + CO2 (R00268, EC 1.1.1.42). Catalysed by isocitrate dehydrogenase: PLICBS_001907. Alternatively: Isocitrate + NADP+ <=> 2-Oxoglutarate + CO2 + NADPH + H+ (R00267, EC 1.1.1.42). Catalysed by isocitrate dehydrogenase: PLICBS_001907. Alternatively: Isocitrate + NAD+ <=> 2-Oxoglutarate + CO2 + NADH + H+ (R00709, EC 1.1.1.41). Catalysed by isocitrate dehydrogenase (NAD+): PLICBS_001036 (28882944), PLICBS_000230 (28883839).

## Lysine biosynthesis, 2-oxoglutarate => 2-oxoadipate (module M00433, complete in this genome)
1) 2-Oxoglutarate + Acetyl-CoA => (R)-2-Hydroxybutane-1,2,4-tricarboxylate. Acetyl-CoA + H2O + 2-Oxoglutarate <=> (R)-2-Hydroxybutane-1,2,4-tricarboxylate + CoA (R00271, EC 2.3.3.14). Catalysed by homocitrate synthase: PLICBS_007544 (28886033), PLICBS_008533 (28888981).
2) (R)-2-Hydroxybutane-1,2,4-tricarboxylate => (Z)-But-1-ene-1,2,4-tricarboxylate. (R)-2-Hydroxybutane-1,2,4-tricarboxylate <=> (Z)-But-1-ene-1,2,4-tricarboxylate + H2O (R03444, EC 4.2.1.-). Catalysed by homoaconitase: PLICBS_004865 (28890803).
3) (Z)-But-1-ene-1,2,4-tricarboxylate => Homoisocitrate. Homoisocitrate <=> (Z)-But-1-ene-1,2,4-tricarboxylate + H2O (R04371, EC 4.2.1.36). Catalysed by homoaconitate hydratase: PLICBS_009087 (28892921).
4) Homoisocitrate => 2-Oxoadipate. Homoisocitrate + NAD+ <=> 2-Oxoadipate + CO2 + NADH + H+ (R01934, EC 1.1.1.87). Catalysed by homoisocitrate dehydrogenase: PLICBS_004644 (28891040).

## Leucine biosynthesis, 2-oxoisovalerate => 2-oxoisocaproate (module M00432, complete in this genome)
1) 3-Methyl-2-oxobutanoic acid + Acetyl-CoA => alpha-Isopropylmalate. alpha-Isopropylmalate + CoA <=> Acetyl-CoA + 3-Methyl-2-oxobutanoic acid + H2O (R01213, EC 2.3.3.13). Catalysed by 2-isopropylmalate synthase: PLICBS_003343 (28888132).
2) alpha-Isopropylmalate => (2R,3S)-3-Isopropylmalate. alpha-Isopropylmalate <=> 2-Isopropylmaleate + H2O (R03968, EC 4.2.1.33). Catalysed by 3-isopropylmalate dehydratase: PLICBS_001046 (28882932). Then: (2R,3S)-3-Isopropylmalate <=> 2-Isopropylmaleate + H2O (R04001, EC 4.2.1.33). Catalysed by 3-isopropylmalate dehydratase: PLICBS_001046.
3) (2R,3S)-3-Isopropylmalate => 4-Methyl-2-oxopentanoate. (2R,3S)-3-Isopropylmalate + NAD+ <=> (2S)-2-Isopropyl-3-oxosuccinate + NADH + H+ (R04426, EC 1.1.1.85). Catalysed by 3-isopropylmalate dehydrogenase: PLICBS_001391 (28882594), PLICBS_009470 (28890131). Then: 4-Methyl-2-oxopentanoate + CO2 <=> (2S)-2-Isopropyl-3-oxosuccinate (R01652). Non-enzymatic.

## Ornithine biosynthesis, glutamate => ornithine (module M00028, partly present)
1) L-Glutamate => N-Acetyl-L-glutamate. Acetyl-CoA + L-Glutamate <=> CoA + N-Acetyl-L-glutamate (R00259, EC 2.3.1.1). Catalysed by amino-acid N-acetyltransferase: PLICBS_001224 (28882773); glutamate N-acetyltransferase / amino-acid N-acetyltransferase: PLICBS_009536 (28890196).
2) N-Acetyl-L-glutamate => N-Acetyl-L-glutamate 5-phosphate. Reaction R02649. No gene is listed for this step.
3) N-Acetyl-L-glutamate 5-phosphate => N-Acetyl-L-glutamate 5-semialdehyde. Reaction R03443. No gene is listed for this step.
4) N-Acetyl-L-glutamate 5-semialdehyde => N-Acetylornithine. N-Acetylornithine + 2-Oxoglutarate <=> N-Acetyl-L-glutamate 5-semialdehyde + L-Glutamate (R02283, EC 2.6.1.11). Catalysed by acetylornithine aminotransferase: PLICBS_008139 (90643306).
5) N-Acetylornithine => L-Ornithine. N-Acetylornithine + H2O <=> Acetate + L-Ornithine (R00669, EC 3.5.1.16). Catalysed by acetylornithine deacetylase: PLICBS_000091 (28892452). Alternatively: N-Acetylornithine + L-Glutamate <=> L-Ornithine + N-Acetyl-L-glutamate (R02282, EC 2.3.1.35). Catalysed by glutamate N-acetyltransferase / amino-acid N-acetyltransferase: PLICBS_009536.

## Further reactions
D-erythro-3-Methylmalate => 2-Oxobutanoate. 2-Oxobutanoate + CO2 + NADH + H+ <=> D-erythro-3-Methylmalate + NAD+ (R00994, EC 1.1.1.85). Catalysed by 3-isopropylmalate dehydrogenase: PLICBS_001391, PLICBS_009470.
L-Aspartate => 4-Phospho-L-aspartate. ATP + L-Aspartate <=> ADP + 4-Phospho-L-aspartate (R00480, EC 2.7.2.4). Catalysed by aspartate kinase: PLICBS_008708 (28889879).
4-Phospho-L-aspartate => L-Aspartate 4-semialdehyde. L-Aspartate 4-semialdehyde + Orthophosphate + NADP+ <=> 4-Phospho-L-aspartate + NADPH + H+ (R02291, EC 1.2.1.11). Catalysed by aspartate-semialdehyde dehydrogenase: PLICBS_001510 (28882462).
2-Oxoglutarate <=> L-Glutamate. L-Alanine + 2-Oxoglutarate <=> Pyruvate + L-Glutamate (R00258, EC 2.6.1.2). Catalysed by alanine transaminase: PLICBS_006053 (28884850).
Links 2-Oxoglutarate + L-Phenylalanine and L-Glutamate + Phenylpyruvate. L-Phenylalanine + 2-Oxoglutarate <=> Phenylpyruvate + L-Glutamate (R00694, EC 2.6.1.1, 2.6.1.5, 2.6.1.57). Catalysed by aromatic amino acid aminotransferase I / 2-aminoadipate transaminase: PLICBS_006998 (28885438); aspartate aminotransferase, cytoplasmic: PLICBS_000849 (28883154); aspartate aminotransferase, mitochondrial: PLICBS_009225 (28888796).
Links 2-Oxoglutarate + L-Tyrosine and L-Glutamate + 3-(4-Hydroxyphenyl)pyruvate. L-Tyrosine + 2-Oxoglutarate <=> 3-(4-Hydroxyphenyl)pyruvate + L-Glutamate (R00734, EC 2.6.1.1, 2.6.1.5, 2.6.1.57). Catalysed by aromatic amino acid aminotransferase I / 2-aminoadipate transaminase: PLICBS_006998; aspartate aminotransferase, cytoplasmic: PLICBS_000849; aspartate aminotransferase, mitochondrial: PLICBS_009225.
2-Oxoglutarate => Succinyl-CoA. 2-Oxoglutarate + CoA + NAD+ <=> Succinyl-CoA + CO2 + NADH + H+ (R08549, EC 1.2.1.105). Catalysed by 2-oxoglutarate dehydrogenase E1 component: PLICBS_002334 (28887033), PLICBS_006683 (28892714); dihydrolipoyl dehydrogenase: PLICBS_005677 (28884422); 2-oxoglutarate dehydrogenase E2 component (dihydrolipoamide succinyltransferase): PLICBS_005693 (28884438), PLICBS_006684 (28892715).
Homoisocitrate => Oxaloglutarate. Homoisocitrate + NAD+ <=> Oxaloglutarate + NADH + H+ (R04862, EC 1.1.1.87). Catalysed by homoisocitrate dehydrogenase: PLICBS_004644.
Oxaloglutarate => 2-Oxoadipate. Oxaloglutarate <=> 2-Oxoadipate + CO2 (R01936, EC 1.1.1.87). Catalysed by homoisocitrate dehydrogenase: PLICBS_004644.
2-Oxoadipate => Glutaryl-CoA. 2-Oxoadipate + CoA + NAD+ <=> Glutaryl-CoA + CO2 + NADH + H+ (R01933, EC 1.2.1.-). Catalysed by dihydrolipoyl dehydrogenase: PLICBS_005677; 2-oxoglutarate dehydrogenase E2 component (dihydrolipoamide succinyltransferase): PLICBS_005693, PLICBS_006684.
2-Oxoadipate <=> L-2-Aminoadipate. L-2-Aminoadipate + 2-Oxoglutarate <=> 2-Oxoadipate + L-Glutamate (R01939, EC 2.6.1.39). Catalysed by aromatic amino acid aminotransferase I / 2-aminoadipate transaminase: PLICBS_006998.
Pyruvate => Acetyl-CoA. Pyruvate + CoA + NAD+ <=> Acetyl-CoA + CO2 + NADH + H+ (R00209, EC 1.2.1.104). Catalysed by pyruvate dehydrogenase E1 component subunit alpha: PLICBS_000700 (28883318); pyruvate dehydrogenase E1 component subunit beta: PLICBS_006311 (28885138); dihydrolipoyl dehydrogenase: PLICBS_005677; pyruvate dehydrogenase E2 component (dihydrolipoyllysine-residue acetyltransferase): PLICBS_004703 (28890975).
3-Methyl-2-oxobutanoic acid => 2-Methylpropanoyl-CoA. 3-Methyl-2-oxobutanoic acid + CoA + NAD+ <=> 2-Methylpropanoyl-CoA + CO2 + NADH + H+ (R01210, EC 1.2.1.25). Catalysed by 2-oxoisovalerate dehydrogenase E1 component subunit alpha: PLICBS_007751 (28886266); 2-oxoisovalerate dehydrogenase E1 component subunit beta: PLICBS_006101 (28884904); dihydrolipoyl dehydrogenase: PLICBS_005677; 2-oxoisovalerate dehydrogenase E2 component (dihydrolipoyl transacylase): PLICBS_007295 (28885775).
2-Oxobutanoate <=> (S)-2-Aminobutanoate. (S)-2-Aminobutanoate + 2-Oxoglutarate <=> 2-Oxobutanoate + L-Glutamate (R10991, EC 2.6.1.42). Catalysed by branched-chain amino acid aminotransferase: PLICBS_007624, PLICBS_001842, PLICBS_002151, PLICBS_000117.
(S)-3-Methyl-2-oxopentanoic acid => (S)-2-Methylbutanoyl-CoA. (S)-3-Methyl-2-oxopentanoic acid + CoA + NAD+ <=> (S)-2-Methylbutanoyl-CoA + CO2 + NADH + H+ (R03171, EC 1.2.1.25). Catalysed by 2-oxoisovalerate dehydrogenase E1 component subunit alpha: PLICBS_007751; 2-oxoisovalerate dehydrogenase E1 component subunit beta: PLICBS_006101; dihydrolipoyl dehydrogenase: PLICBS_005677; 2-oxoisovalerate dehydrogenase E2 component (dihydrolipoyl transacylase): PLICBS_007295.
Oxaloacetate <=> L-Aspartate. L-Aspartate + 2-Oxoglutarate <=> Oxaloacetate + L-Glutamate (R00355, EC 2.6.1.1). Catalysed by aspartate aminotransferase, cytoplasmic: PLICBS_000849; aspartate aminotransferase, mitochondrial: PLICBS_009225.
alpha-Isopropylmalate => (2R,3S)-3-Isopropylmalate. (2R,3S)-3-Isopropylmalate <=> alpha-Isopropylmalate (R10170, EC 4.2.1.33). Catalysed by 3-isopropylmalate dehydratase: PLICBS_001046.
(2R,3S)-3-Isopropylmalate => 4-Methyl-2-oxopentanoate. (2R,3S)-3-Isopropylmalate + NAD+ <=> 4-Methyl-2-oxopentanoate + CO2 + NADH + H+ (R10052, EC 1.1.1.85). Catalysed by 3-isopropylmalate dehydrogenase: PLICBS_001391, PLICBS_009470.
4-Methyl-2-oxopentanoate <=> L-Leucine. L-Leucine + 2-Oxoglutarate <=> 4-Methyl-2-oxopentanoate + L-Glutamate (R01090, EC 2.6.1.42). Catalysed by branched-chain amino acid aminotransferase: PLICBS_007624, PLICBS_001842, PLICBS_002151, PLICBS_000117.
4-Methyl-2-oxopentanoate => 3-Methylbutanoyl-CoA. 4-Methyl-2-oxopentanoate + CoA + NAD+ <=> 3-Methylbutanoyl-CoA + CO2 + NADH + H+ (R01651, EC 1.2.1.25). Catalysed by 2-oxoisovalerate dehydrogenase E1 component subunit alpha: PLICBS_007751; 2-oxoisovalerate dehydrogenase E1 component subunit beta: PLICBS_006101; dihydrolipoyl dehydrogenase: PLICBS_005677; 2-oxoisovalerate dehydrogenase E2 component (dihydrolipoyl transacylase): PLICBS_007295.
L-Alanine <=> Pyruvate. L-Alanine + Glyoxylate <=> Pyruvate + Glycine (R00369, EC 2.6.1.44). Catalysed by alanine-glyoxylate transaminase / serine-glyoxylate transaminase / serine-pyruvate transaminase: PLICBS_008589 (90643347).
Links 2-Oxo-5-methylthiopentanoic acid and Homomethionine. 2-Oxo-5-methylthiopentanoic acid + L-Amino acid <=> Homomethionine + 2-Oxo acid (R08622, EC 2.6.1.-). Catalysed by branched-chain amino acid aminotransferase: PLICBS_007624, PLICBS_001842, PLICBS_002151, PLICBS_000117.
Links 2-Oxo-6-methylthiohexanoic acid and Dihomomethionine. 2-Oxo-6-methylthiohexanoic acid + L-Amino acid <=> Dihomomethionine + 2-Oxo acid (R08626, EC 2.6.1.-). Catalysed by branched-chain amino acid aminotransferase: PLICBS_007624, PLICBS_001842, PLICBS_002151, PLICBS_000117.

## Modules complete in this genome
Valine/isoleucine biosynthesis, pyruvate => valine / 2-oxobutanoate => isoleucine (M00019)
Citrate cycle, first carbon oxidation, oxaloacetate => 2-oxoglutarate (M00010)
Citrate cycle, second carbon oxidation, 2-oxoglutarate => oxaloacetate (M00011)
Lysine biosynthesis, 2-oxoglutarate => 2-oxoadipate (M00433)
Leucine biosynthesis, 2-oxoisovalerate => 2-oxoisocaproate (M00432)
Pyruvate oxidation, pyruvate => acetyl-CoA (M00307)
